Glycine, serine and threonine metabolism in Homo sapiens
Subsystem of blankName (saracardoso/Metabolic_Models), a genome-scale metabolic model of Homo sapiens. It holds 63 reactions and 50 genes.

1. MAR00457, EC 2.7.1.31
   ATP + glycerate => 3-phospho-D-glycerate + ADP + H+  (cytosol)
   Genes: GLYCTK
   Evidence: PMID 16753811, 216417, 2537226, 6252205

2. MAR03839, EC 1.1.1.95
   3-phospho-D-glycerate + NAD+ <=> 3-phosphonooxypyruvate + H+ + NADH  (cytosol)
   Genes: PHGDH or UBAC2
   Evidence: PMID 14645240

3. MAR03841, EC 2.6.1.52
   3-phosphonooxypyruvate + glutamate <=> 3-phosphoserine + AKG  (cytosol)
   Genes: PSAT1
   Evidence: PMID 12633500, 6089514

4. MAR03843, EC 3.1.3.3
   3-phosphoserine + H2O => Pi + serine  (cytosol)
   Genes: VPS29 or PSPH
   Evidence: PMID 4307821 Closed in the default model.

5. MAR03845, EC 2.1.2.1
   serine + THF => 5,10-methylene-THF + glycine + H2O  (cytosol)
   Genes: SHMT1
   Evidence: PMID 10762066, 6821365, 8505317 Closed in the default model.

6. MAR03901, EC 2.1.1.20
   glycine + SAM => H+ + SAH + sarcosine  (cytosol)
   Genes: GNMT
   Evidence: PMID 9597750 Closed in the default model.

7. MAR04700, EC 1.5.8.4
   formaldehyde + H+ + NADPH + sarcosine => dimethylglycine + H2O + NADP+  (cytosol)
   Genes: PDPR or DMGDH Closed in the default model.

8. MAR04582, EC 2.1.4.1
   arginine + glycine <=> guanidinoacetate + ornithine  (cytosol)
   Genes: GATM
   Evidence: PMID 15465786, 9148748

9. Formation of Hexanoyl-Glycine (MAR11555), EC 2.3.1.13
   glycine + hexanoyl-CoA => CoA + H+ + Hexanoyl-Glycine  (cytosol)
   Genes: GLYAT
   Evidence: PMID 500826, 8283379, 22133302, 8725270 Closed in the default model.

10. Formation of Suberyl-Glycine (MAR11562), EC 2.3.1.13
   glycine + Suberyl Coenzyme A => CoA + H+ + Suberyl-Glycine  (cytosol)
   Genes: GLYAT
   Evidence: PMID 2775902, 947635 Closed in the default model.

11. MAR03883, EC 4.3.1.17, 4.3.1.19
   serine => H+ + NH3 + pyruvate  (cytosol)
   Genes: SDS or SDSL or SRR
   Evidence: PMID 4433562 Closed in the default model.

12. MAR04198, EC 2.6.1.51
   pyruvate + serine => alanine + hydroxypyruvate  (cytosol)
   Genes: AGXT
   Evidence: PMID 10347152, 6469715

13. MAR04200, EC 4.3.1.17, 4.3.1.19
   serine => dehydroalanine + H2O  (cytosol)
   Genes: SDS or SDSL or SRR
   Evidence: PMID 4433562 Closed in the default model.

14. MAR03974, EC 4.3.1.17, 4.3.1.19
   dehydroalanine + H2O => H+ + NH3 + pyruvate  (cytosol)
   Genes: SDS or SDSL or SRR
   Evidence: PMID 15618015, 4156834 Closed in the default model.

15. MAR00460, EC 2.7.1.31
   ATP + glycerate => 3-phospho-D-glycerate + ADP + H+  (mitochondria)
   Genes: GLYCTK
   Evidence: PMID 16753811, 216417, 2537226, 6252205

16. MAR03750, EC 2.3.1.13
   CoA + H+ + isobutyrylglycine => glycine + isobutyryl-CoA  (mitochondria)
   Genes: GLYAT or GLYATL2 or GLYATL1
   Evidence: PMID 3707752 Closed in the default model.

17. MAR03771, EC 2.3.1.13
   CoA + H+ + isovalerylglycine <=> glycine + isovaleryl-CoA  (mitochondria)
   Genes: GLYAT or GLYATL2 or GLYATL1
   Evidence: PMID 3707752

18. MAR03782, EC 2.3.1.13
   2-methylbutyryl-CoA + glycine => 2-methylbutyrylglycine + CoA + H+  (mitochondria)
   Genes: GLYAT or GLYATL2 or GLYATL1
   Evidence: PMID 3707752 Closed in the default model.

19. MAR03847, EC 2.3.1.29
   CoA + L-2-amino-3-oxobutanoic acid <=> acetyl-CoA + glycine  (mitochondria)
   Genes: GCAT

20. Acetylation of Glycine (MAR10357)
   acetyl-CoA + glycine => CoA + H+ + Acetyl-Glycine  (mitochondria)
   Evidence: PMID 24816252

21. Acetylation of Threonine (MAR10403)
   acetyl-CoA + threonine => CoA + H+ + Acetyl-Threonine  (mitochondria)
   Evidence: PMID 24816252 Closed in the default model.

22. Acetylation of Homoserine (MAR10444)
   acetyl-CoA + homoserine => CoA + H+ + Acetylhomoserine  (mitochondria)
   Evidence: PMID 24816252 Closed in the default model.

23. MAR03939, EC 2.3.1.37
   2-amino-3-oxoadipate + CoA <=> glycine + succinyl-CoA  (mitochondria)
   Genes: ALAS1 or ALAS2 or CPNE7
   Evidence: PMID 7592562

24. MAR04742, EC 2.3.1.37
   glycine + H+ + succinyl-CoA => 5-aminolevulinate + CO2 + CoA  (mitochondria)
   Genes: ALAS1 or ALAS2 or CPNE7
   Evidence: PMID 7592562

25. MAR04792, EC 2.1.2.1
   5,10-methylene-THF + glycine + H2O <=> serine + THF  (mitochondria)
   Genes: SHMT2
   Evidence: PMID 10762066, 6821365, 8505317

26. MAR08434, EC 1.8.1.4, 2.1.2.10
   S-aminomethyldihydrolipoamide + THF => 5,10-methylene-THF + dihydrolipoamide + H+ + NH3  (mitochondria)
   Genes: DLD and GCSH and AMT and GLDC

27. MAR06409, EC 1.8.1.4, 2.1.2.10
   H+ + lipoamide + NADH <=> dihydrolipoamide + NAD+  (mitochondria)
   Genes: DLD and GCSH and AMT and GLDC
   Evidence: PMID 2643922

28. MAR08436, EC 1.8.1.4, 2.1.2.10
   S-aminomethyldihydrolipoylprotein + THF => 5,10-methylene-THF + dihydrolipoylprotein + H+ + NH3  (mitochondria)
   Genes: DLD and GCSH and AMT and GLDC

29. MAR08437, EC 1.8.1.4, 2.1.2.10
   H+ + lipoylprotein + NADH <=> dihydrolipoylprotein + NAD+  (mitochondria)
   Genes: DLD and GCSH and AMT and GLDC

30. MAR08433, EC 1.8.1.4, 2.1.2.10
   glycine + H+ + lipoamide => CO2 + S-aminomethyldihydrolipoamide  (mitochondria)
   Genes: DLD and GCSH and AMT and GLDC

31. MAR08435, EC 1.4.4.2
   glycine + H+ + lipoylprotein => CO2 + S-aminomethyldihydrolipoylprotein  (mitochondria)
   Genes: DLD and GCSH and AMT and GLDC

32. Formation of Propionyl-Glycine (MAR11502), EC 2.3.1.13
   glycine + propanoyl-CoA => CoA + H+ + Propionyl-Glycine  (mitochondria)
   Genes: GLYAT Closed in the default model.

33. Formation of Tiglylglycine (MAR11509), EC 2.3.1.13
   glycine + tiglyl-CoA => CoA + H+ + Tiglyl Glycine  (mitochondria)
   Genes: GLYAT Closed in the default model.

34. MAR03770, EC 1.3.8.5
   3-methylcrotonyl-CoA + FADH2 <=> FAD + isovaleryl-CoA  (mitochondria)
   Genes: ACADSB

35. MAR03752, EC 1.3.8.5
   FADH2 + methacrylyl-CoA <=> FAD + isobutyryl-CoA  (mitochondria)
   Genes: ACADSB

36. MAR03772, EC 2.3.1.13
   3-methylcrotonoylglycine + CoA + H+ => 3-methylcrotonyl-CoA + glycine  (mitochondria)
   Genes: GLYAT or GLYATL2 or GLYATL1
   Evidence: PMID 657530, 11406611 Closed in the default model.

37. MAR03784, EC 1.3.8.5
   2-methylbutyryl-CoA + FAD <=> FADH2 + tiglyl-CoA  (mitochondria)
   Genes: ACADSB

38. MAR03849, EC 1.5.3.1, 1.5.99.1
   H2O + O2 + sarcosine => formaldehyde + glycine + H2O2  (peroxisome)
   Genes: SARDH or PIPOX Closed in the default model.

39. MAR04789, EC 1.4.3.3
   glycine + H2O + O2 => glyoxalate + H+ + H2O2 + NH3  (peroxisome)
   Genes: DAO Closed in the default model.

40. MAR04791, EC 2.6.1.44
   alanine + glyoxalate => glycine + pyruvate  (peroxisome)
   Genes: AGXT Closed in the default model.

41. MAR04467, EC 2.6.1.51
   pyruvate + serine => alanine + hydroxypyruvate  (peroxisome)
   Genes: AGXT Closed in the default model.

42. MAR03852, EC 1.4.3.21
   aminoacetone + H2O + O2 => H+ + H2O2 + methylglyoxal + NH3  (cytosol)
   Genes: AOC3 Closed in the default model.

43. MAR03856, EC 1.1.1.79, 1.1.1.81
   H+ + methylglyoxal + NADH => D-lactaldehyde + NAD+  (cytosol)
   Genes: GRHPR

44. MAR03860
   H+ + L-2-amino-3-oxobutanoic acid => aminoacetone + CO2  (mitochondria)

45. MAR04199, EC 3.5.1.14
   H2O + N-acetyl-L-alanine => acetate + alanine  (cytosol)
   Genes: ABHD14A-ACY1 or ACY1
   Evidence: PMID 9518469 Closed in the default model.

46. MAR04584, EC 2.7.3.2
   ATP + creatine => ADP + creatine-phosphate + H+  (cytosol)
   Genes: CKM or CKMT2 or CKB or CKMT1A or CKMT1B Closed in the default model.

47. MAR04696, EC 1.1.99.1
   choline + NAD+ => betaine_aldehyde + H+ + NADH  (cytosol)
   Genes: CHDH

48. MAR04697, EC 1.2.1.8
   betaine_aldehyde + H2O + NAD+ => betaine + 2 H+ + NADH  (cytosol)
   Genes: ALDH7A1
   Evidence: PMID 10505788, 7646513 Closed in the default model.

49. MAR04699, EC 2.1.1.5
   betaine + homocysteine => dimethylglycine + methionine  (cytosol)
   Genes: BHMT2 or BHMT

50. MAR04698, EC 1.2.1.8
   betaine_aldehyde + H2O + NADP+ => betaine + 2 H+ + NADPH  (cytosol)
   Genes: ALDH7A1
   Evidence: PMID 10505788, 7646513

51. MAR04788, EC 2.6.1.44
   alanine + glyoxalate => glycine + pyruvate  (mitochondria)
   Genes: AGXT2 or AGXT

52. MAR08439, EC 1.5.8.4
   dimethylglycine + FAD + H2O => FADH2 + formaldehyde + sarcosine  (mitochondria)
   Genes: DMGDH Closed in the default model.

53. MAR08441, EC 1.1.99.1
   choline + FAD => betaine_aldehyde + FADH2  (mitochondria)
   Genes: CHDH

54. MAR08440, EC 1.2.1.8
   betaine_aldehyde + H2O + NAD+ => betaine + 2 H+ + NADH  (mitochondria)
   Genes: ALDH7A1

55. MAR09718, EC 2.7.1.39
   ATP + homoserine => ADP + H+ + O-phospho-L-homoserine  (cytosol)

56. MAR09486, EC 4.2.3.1
   H2O + O-phospho-L-homoserine => Pi + threonine  (cytosol)
   Genes: THNSL1

57. MAR04284
   threonine => acetaldehyde + glycine  (cytosol) Closed in the default model.

58. MAR04348, EC 4.3.1.19
   threonine => 2-oxobutyrate + H+ + NH3  (cytosol)
   Genes: SDS or SDSL Closed in the default model.

59. MAR08442, EC 1.2.7.2
   2-oxobutyrate + CoA + NAD+ => CO2 + NADH + propanoyl-CoA  (cytosol) Closed in the default model.

60. MAR05392, EC 6.3.2.17
   6 ATP + 6 glutamate + THF => 6 ADP + 6 H+ + 6 Pi + THF-hexaglutamate  (cytosol)
   Genes: FPGS
   Evidence: PMID 16859665, 2645826, 2695555, 7027025, 7142207 Closed in the default model.

61. MAR05393, EC 3.4.19.9
   6 H2O + THF-hexaglutamate => 6 glutamate + THF  (cytosol)
   Genes: GGH
   Evidence: PMID 12909365, 16859665 Closed in the default model.

62. MAR07702, EC 1.1.1.79, 1.1.1.81
   glyoxalate + H+ + NADPH <=> glycolate + NADP+  (cytosol)
   Genes: GRHPR

63. MAR07703, EC 1.1.3.15
   glycolate + O2 => glyoxalate + H2O2  (cytosol)
   Genes: HAO1 or HAO2 Closed in the default model.

Genes: GLYCTK, GLYAT, GLYATL2, GLYATL1, ACADSB, PHGDH, UBAC2, PSAT1, VPS29, PSPH, SHMT1, GCAT, SARDH, PIPOX, AOC3, GRHPR, SDS, SDSL, SRR, GNMT, ALAS1, ALAS2, CPNE7, AGXT, ABHD14A-ACY1, ACY1, GATM, CKM, CKMT2, CKB, CKMT1A, CKMT1B, CHDH, ALDH7A1, BHMT2, BHMT, PDPR, DMGDH, AGXT2, DAO, SHMT2, FPGS, GGH, DLD, GCSH, AMT, GLDC, HAO1, HAO2, THNSL1